Alternate Carbon Metabolism in an organism or community that the file does not name
Subsystem of SRR9220552.asm1 (Gibbons-Lab/2021_microbiome_course_data), a genome-scale metabolic model of an organism or community that the file does not name. It holds 94 reactions and 71 genes.
The model file names no subsystems; reactions are grouped by the subsystem or pathway that their identifiers have in BiGG, VMH, KEGG or MetaCyc, so a group may be only a fragment of its pathway.

1. S-Propane-1,2-diol facilitated transport (12PPDt)
   (S)-Propane-1,2-diol [extracellular space] <-> (S)-Propane-1,2-diol [cytosol]
   Genes: k141_14_6

2. Lacaldehyde reductase (S-propane-1,2-diol forming) (LCARS), EC 1.1.1.77
   H+ + L-Lactaldehyde + NADH <-> (S)-Propane-1,2-diol + NAD+  (cytosol)
   Genes: k141_33_359 or k141_33_469 or k141_33_477 or k141_33_864

3. 2-dehydro-3-deoxy-D-arabinonate Aldolase (2DDARAA)
   2-dehydro-3-deoxy-D-arabinonate <-> Glycolaldehyde + Pyruvate  (cytosol)
   Genes: k141_15_23

4. N-acetylmuramate 6-phosphate hydrolase (ACM6PH), EC 4.2.1.126
   N-acetylmuramate 6-phosphate + H2O -> N-Acetyl-D-glucosamine 6-phosphate + D-Lactate  (cytosol)

5. N-acetylglucosamine-6-phosphate deacetylase (AGDC), EC 3.5.1.25
   N-Acetyl-D-glucosamine 6-phosphate + H2O -> Acetate + D-Glucosamine 6-phosphate  (cytosol)
   Genes: k141_5_27

6. Glucosamine-6-phosphate deaminase (G6PDA), EC 3.5.99.6
   D-Glucosamine 6-phosphate + H2O -> D-Fructose 6-phosphate + Ammonium  (cytosol)
   Genes: k141_5_28

7. D-fructose 6-phosphate phosphatase (F6PP)
   D-Fructose 6-phosphate + H2O -> D-Fructose + Phosphate  (cytosol)
   Genes: k141_33_1054 or k141_33_979

8. Hexokinase (D-fructose:ATP) (HEX7), EC 2.7.1.1, 2.7.1.4
   ATP + D-Fructose -> ADP + D-Fructose 6-phosphate + H+  (cytosol)
   Genes: k141_10_30 or k141_5_30 or k141_5_34

9. Mannose-6-phosphate isomerase (MAN6PI), EC 5.3.1.8
   D-Mannose 6-phosphate <-> D-Fructose 6-phosphate  (cytosol)
   Genes: k141_33_713 or k141_33_756

10. Sorbitol-6-phosphate dehydrogenase (SBTPD), EC 1.1.1.140
   NAD+ + D-Sorbitol 6-phosphate <-> D-Fructose 6-phosphate + H+ + NADH  (cytosol)

11. Xylose isomerase (XYLI2), EC 5.3.1.5
   D-Glucose <-> D-Fructose  (cytosol)
   Genes: k141_33_382

12. N-acetylmannosamine 6-phosphate epimerase (AMANAPEr), EC 5.1.3.9
   N-Acetyl-D-mannosamine 6-phosphate <-> N-Acetyl-D-glucosamine 6-phosphate  (cytosol)

13. Adenosine hydrolase (ADNUC), EC 3.2.2.1, 3.2.2.7, 3.2.2.8
   Adenosine + H2O -> Adenine + D-Ribose  (cytosol)
   Genes: k141_33_478

14. Ribokinase (RBK), EC 2.7.1.15
   ATP + D-Ribose -> ADP + H+ + Alpha-D-Ribose 5-phosphate  (cytosol)
   Genes: k141_10_30

15. Phosphopentomutase (PPM), EC 5.4.2.2, 5.4.2.7
   Alpha-D-Ribose 1-phosphate <-> Alpha-D-Ribose 5-phosphate  (cytosol)
   Genes: k141_15_40 or k141_33_304

16. Ribose 5-phosphate phosphatase (R5PP)
   H2O + Alpha-D-Ribose 5-phosphate -> Phosphate + D-Ribose  (cytosol)
   Genes: k141_33_1054 or k141_33_979

17. Alcohol dehydrogenase (methanol) (ALCD1), EC 1.1.1.244
   Methanol + NAD+ <-> Formaldehyde + H+ + NADH  (cytosol)
   Genes: k141_33_359 or k141_33_469 or k141_33_864

18. Alcohol dehydrogenase (glycerol) (ALCD19), EC 1.1.1.21, 1.1.1.72
   D-Glyceraldehyde + H+ + NADH <-> Glycerol + NAD+  (cytosol)
   Genes: k141_33_259 or k141_33_359 or k141_33_477 or k141_33_864

19. Alcohol dehydrogenase (butanol) (ALCD4), EC 1.1.1.-
   Butanol + NAD+ <-> Butanal + H+ + NADH  (cytosol)
   Genes: k141_33_259 or k141_33_359

20. Aldehyde dehydrogenase (butanal, NAD) (ALDD4)
   Butanal + H2O + NAD+ -> Butyrate (n-C4:0) + 2 H+ + NADH  (cytosol)

21. Aldehyde dehydrogenase (phenylacetaldehyde, NAD) (ALDD19xr), EC 1.2.1.39, 1.2.1.5
   H2O + NAD+ + Phenylacetaldehyde <-> 2 H+ + NADH + Phenylacetic acid  (cytosol)

22. Allantoate amidohydrolase (ALLTAMH), EC 3.5.3.9
   Allantoate + 2 H2O + 2 H+ -> CO2 + 2 Ammonium + (-)-Ureidoglycolate  (cytosol)

23. N-acetyl-D-mannosamine kinase (AMANK), EC 2.7.1.60
   N-Acetyl-D-mannosamine + ATP -> N-Acetyl-D-mannosamine 6-phosphate + ADP + H+  (cytosol)
   Genes: k141_33_375 or k141_33_392 or k141_5_34

24. L-arabinose isomerase (ARAI), EC 5.3.1.4, 5.3.1.5
   L-Arabinose <-> L-Ribulose  (cytosol)
   Genes: k141_14_66

25. L-ribulokinase (L-ribulose) (RBK_L1), EC 2.7.1.16
   ATP + L-Ribulose -> ADP + H+ + L-Ribulose 5-phosphate  (cytosol)
   Genes: k141_14_64

26. L-ribulose-phosphate 4-epimerase (RBP4E), EC 5.1.3.4
   L-Ribulose 5-phosphate <-> D-Xylulose 5-phosphate  (cytosol)
   Genes: k141_14_65 or k141_33_939

27. L-ascorbate 6-phosphate lactonase (ASCBPL), EC 3.1.1.-
   L-ascorbate-6-phosphate + H2O -> 3-keto-L-gulonate-6-phosphate + H+  (cytosol)

28. 3-keto-L-gulonate 6-phosphate decarboxylase (KG6PDC), EC 4.1.1.85
   3-keto-L-gulonate-6-phosphate + H+ -> CO2 + L-Xylulose 5-phosphate  (cytosol)

29. L-xylulose 5-phosphate 3-epimerase (X5PL3E), EC 5.-.-.-, 5.1.3.22
   L-Xylulose 5-phosphate -> L-Ribulose 5-phosphate  (cytosol)

30. 3,5-cyclic-nucleotide phosphodiesterase (CDGUNPD)
   Cyclic diguanosine monophosphate + H2O -> 5-Phosphoguanylyl(3->5)guanosine + H+  (cytosol)
   Genes: k141_14_79 or k141_33_358 or k141_33_531

31. Cytidine hydrolase (CYTDH), EC 3.2.2.3, 3.2.2.8
   Cytidine + H2O -> Cytosine + D-Ribose  (cytosol)
   Genes: k141_33_478

32. Diacetylchitobiose-6-phosphate hydrolase (DC6PH)
   Diacetylchitobiose-6-phosphate + H2O -> N-Acetyl-D-glucosamine 6-phosphate + N-Acetyl-D-glucosamine  (cytosol)

33. 2-dehydro-3-deoxygluconokinase (DDGLK), EC 2.7.1.178, 2.7.1.45
   2-Dehydro-3-deoxy-D-gluconate + ATP -> 2-Dehydro-3-deoxy-D-gluconate 6-phosphate + ADP + H+  (cytosol)
   Genes: k141_33_1154

34. Dihydroxyacetone phosphotransferase (DHAPT), EC 2.7.1.121
   Dihydroxyacetone + Phosphoenolpyruvate -> Dihydroxyacetone phosphate + Pyruvate  (cytosol)
   Genes: k141_33_108

35. L-fuculose 1-phosphate aldolase (FCLPA), EC 4.1.2.17
   L-Fuculose 1-phosphate <-> Dihydroxyacetone phosphate + L-Lactaldehyde  (cytosol)
   Genes: k141_14_65

36. Glycerol-3-phosphate dehydrogenase (NADP) (G3PD2), EC 1.1.1.94
   Glycerol 3-phosphate + NADP+ <-> Dihydroxyacetone phosphate + H+ + NADPH  (cytosol)
   Genes: k141_33_126

37. Lacaldehyde reductase (S-propane-1,2-diol forming) (LCARSyi)
   H+ + L-Lactaldehyde + NADPH -> (S)-Propane-1,2-diol + NADP+  (cytosol)
   Genes: k141_33_864

38. 2,5-diketo-D-gluconate reductase (DKGLCNR1)
   2,5-diketo-D-gluconate + H+ + NADPH -> 2-Dehydro-L-gulonate + NADP+  (cytosol)
   Genes: k141_14_77 or k141_33_159

39. 2-Dehydro-L-gulonate reductase to gluconate (NADH) (2DGULRGx)
   2-Dehydro-L-gulonate + H+ + NADH -> D-Gluconate + NAD+  (cytosol)

40. Gluconokinase (GNK), EC 2.7.1.12
   ATP + D-Gluconate -> 6-Phospho-D-gluconate + ADP + H+  (cytosol)
   Genes: k141_14_64 or k141_33_134

41. Phosphogluconate phosphatase (GNP)
   6-Phospho-D-gluconate + H2O -> D-Gluconate + Phosphate  (cytosol)
   Genes: k141_27_28

42. Deoxyribokinase (DRBK), EC 2.7.1.15
   ATP + Deoxyribose -> 2-Deoxy-D-ribose 5-phosphate + ADP + H+  (cytosol)
   Genes: k141_10_30

43. Phosphopentomutase 2 (deoxyribose) (PPM2), EC 5.4.2.7
   2-Deoxy-D-ribose 1-phosphate <-> 2-Deoxy-D-ribose 5-phosphate  (cytosol)

44. D-fructose 1-phosphate phosphatase (F1PP)
   D-Fructose 1-phosphate + H2O -> D-Fructose + Phosphate  (cytosol)
   Genes: k141_33_1054 or k141_33_979

45. Beta-fructofuranosidase (FFSD), EC 3.2.1.26
   H2O + Sucrose 6-phosphate -> D-Fructose + D-Glucose 6-phosphate  (cytosol)
   Genes: k141_33_1220

46. Phosphoglucomutase (PGMT), EC 5.4.2.2, 5.4.2.5, 5.4.2.8
   D-Glucose 1-phosphate <-> D-Glucose 6-phosphate  (cytosol)
   Genes: k141_15_40 or k141_27_28 or k141_33_304

47. Glycerol 2-phosphate phosphatase (periplasmic) (G2PPpp), EC 3.1.3.19
   Glycerol 2-phosphate + H2O -> Glycerol + Phosphate  (periplasm)
   Genes: k141_27_21

48. A-galactosidase (melibiose) (GALS3), EC 3.2.1.22
   H2O + Melibiose -> D-Galactose + D-Glucose  (cytosol)
   Genes: k141_14_117 or k141_24_19

49. Galactokinase (GALKr), EC 2.7.1.6
   ATP + D-Galactose <-> ADP + Alpha-D-Galactose 1-phosphate + H+  (cytosol)
   Genes: k141_14_160

50. UDPglucose--hexose-1-phosphate uridylyltransferase (UGLT), EC 2.7.7.12
   Alpha-D-Galactose 1-phosphate + UDPglucose <-> D-Glucose 1-phosphate + UDPgalactose  (cytosol)
   Genes: k141_14_159

51. Maltodextrin phosphorylase (maltopentaose) (MLTP1), EC 2.4.1.1
   Maltopentaose + Phosphate <-> D-Glucose 1-phosphate + Maltotetraose  (cytosol)
   Genes: k141_20_44

52. Maltodextrin phosphorylase (maltohexaose) (MLTP2), EC 2.4.1.1
   Maltohexaose + Phosphate <-> D-Glucose 1-phosphate + Maltopentaose  (cytosol)
   Genes: k141_20_44

53. Maltodextrin phosphorylase (maltoheptaose) (MLTP3), EC 2.4.1.1
   Maltoheptaose + Phosphate <-> D-Glucose 1-phosphate + Maltohexaose  (cytosol)
   Genes: k141_20_44

54. Amylomaltase (maltohexaose) (AMALT4), EC 2.4.1.25
   Maltose + Maltohexaose -> D-Glucose + Maltoheptaose  (cytosol)
   Genes: k141_27_13 or k141_33_250

55. Maltodextrin glucosidase (maltoheptaose) (MLTG5), EC 3.2.1.20
   H2O + Maltoheptaose -> D-Glucose + Maltohexaose  (cytosol)
   Genes: k141_14_117 or k141_24_5 or k141_27_14

56. Maltodextrin glucosidase (maltohexaose) (MLTG4), EC 3.2.1.20
   H2O + Maltohexaose -> D-Glucose + Maltopentaose  (cytosol)
   Genes: k141_14_117 or k141_24_5 or k141_27_14

57. Amylomaltase (maltopentaose) (AMALT3), EC 2.4.1.25
   Maltose + Maltopentaose -> D-Glucose + Maltohexaose  (cytosol)
   Genes: k141_27_13 or k141_33_250

58. Maltodextrin glucosidase (maltopentaose) (MLTG3), EC 3.2.1.20, 3.2.1.74
   H2O + Maltopentaose -> D-Glucose + Maltotetraose  (cytosol)
   Genes: k141_14_117 or k141_24_5 or k141_27_14

59. Amylomaltase (maltotetraose) (AMALT2), EC 2.4.1.25
   Maltose + Maltotetraose -> D-Glucose + Maltopentaose  (cytosol)
   Genes: k141_27_13 or k141_33_250

60. Maltodextrin glucosidase (maltotetraose) (MLTG2)
   H2O + Maltotetraose -> D-Glucose + Maltotriose  (cytosol)
   Genes: k141_14_117 or k141_24_5 or k141_27_14

61. Amylomaltase (maltotriose) (AMALT1), EC 2.4.1.25
   Maltose + Maltotriose -> D-Glucose + Maltotetraose  (cytosol)
   Genes: k141_27_13 or k141_33_250

62. Maltodextrin glucosidase (maltotriose) (MLTG1), EC 3.2.1.20
   H2O + Maltotriose -> D-Glucose + Maltose  (cytosol)
   Genes: k141_14_117 or k141_24_5 or k141_27_14

63. Maltose trehalose isomerase (MTI), EC 5.4.99.16
   Trehalose <-> Maltose  (cytosol)
   Genes: k141_24_5 or k141_24_7 or k141_27_6

64. UDPglucose 4-epimerase (UDPG4E), EC 5.1.3.2
   UDPglucose <-> UDPgalactose  (cytosol)
   Genes: k141_10_12 or k141_33_348

65. Galactitol-1-phosphate dehydrogenase (GLTPD), EC 1.1.1.251
   Galactitol 1-phosphate + NAD+ <-> H+ + NADH + D-Tagatose 6-phosphate  (cytosol)

66. 3-hydroxyadipyl-CoA dehydrogenase (NAD+) (HADPCOADH3), EC 1.1.1.157, 1.1.1.35
   (3S)-3-Hydroxyadipyl-CoA + NAD+ <-> H+ + NADH + 3-Oxoadipyl-CoA  (cytosol)
   Genes: k141_33_666

67. Hydroxypyruvate isomerase (HPYRI), EC 5.3.1.22
   Hydroxypyruvate <-> 2-Hydroxy-3-oxopropanoate  (cytosol)

68. Hydroxypyruvate reductase (NADH) (HPYRRx), EC 1.1.1.26, 1.1.1.29, 1.1.1.81
   H+ + Hydroxypyruvate + NADH -> (R)-Glycerate + NAD+  (cytosol)
   Genes: k141_33_1170 or k141_33_1175 or k141_33_247

69. Hydroxypyruvate reductase (NADPH) (HPYRRy), EC 1.1.1.79, 1.1.1.81
   H+ + Hydroxypyruvate + NADPH -> (R)-Glycerate + NADP+  (cytosol)
   Genes: k141_33_1170 or k141_33_247

70. B-galactosidase (LACZ), EC 3.2.1.108, 3.2.1.23
   H2O + Lactose -> D-Galactose + D-Glucose  (cytosol)
   Genes: k141_25_23 or k141_25_40 or k141_26_1 or k141_27_37 or k141_33_428

71. B-galactosidase (LACZpp), EC 3.2.1.108, 3.2.1.23
   H2O + Lactose -> D-Galactose + D-Glucose  (periplasm)
   Genes: k141_25_36

72. Malate decarboxylating oxidoreductase (decarboxylating) (MALDDH), EC 1.1.1.83
   D-Malate + NAD+ -> CO2 + NADH + Pyruvate  (cytosol)
   Genes: k141_14_151

73. 3-Methylbutanoyl-CoA:(acceptor) 2,3-oxidoreductase (MBCOAi), EC 1.3.8.4, 1.3.8.7, 1.3.99.10
   FAD + Isovaleryl-CoA <-> 3-Methylbut-2-enoyl-CoA + FADH2  (cytosol)

74. 2-methylcitrate dehydratase (MCITD), EC 4.2.1.79
   2-Methylcitrate -> Cis-2-Methylaconitate + H2O  (cytosol)

75. 2-methylisocitrate dehydratase (MICITDr), EC 4.2.1.99
   Cis-2-Methylaconitate + H2O <-> Methylisocitrate  (cytosol)
   Genes: k141_33_1111

76. Methylmalonyl-CoA decarboxylase (MMCD), EC 4.1.1.41, 4.1.1.9
   H+ + (S)-Methylmalonyl-CoA -> CO2 + Propanoyl-CoA  (cytosol)
   Genes: k141_33_190

77. Phosphate acetyltransferase (PTA2), EC 2.3.1.222, 2.3.1.8
   Phosphate + Propanoyl-CoA -> CoA + Propanoyl phosphate  (cytosol)
   Genes: k141_33_683

78. Propionate kinase (PPAKr), EC 2.7.2.15
   ADP + Propanoyl phosphate <-> ATP + Propionate (n-C3:0)  (cytosol)
   Genes: k141_33_684

79. 2-Oxobutanoate formate lyase (OBTFL), EC 2.3.1.54
   2-Oxobutanoate + CoA -> Formate + Propanoyl-CoA  (cytosol)
   Genes: k141_33_1050 or (k141_33_1049 and k141_33_1050)

80. Formyl-CoA Transferase (FORCT), EC 2.8.3.16
   Formyl-CoA(4-) + Oxalate <-> Formate + Oxalyl-CoA  (cytosol)
   Genes: k141_14_40

81. Oxalyl-CoA decarboxylase (OXCDC), EC 4.1.1.8
   H+ + Oxalyl-CoA -> CO2 + Formyl-CoA(4-)  (cytosol)
   Genes: k141_14_38

82. Phosphoglycolate phosphatase (PGLYCP), EC 3.1.3.18
   2-Phosphoglycolate + H2O -> Glycolate + Phosphate  (cytosol)
   Genes: k141_27_28 or k141_33_979

83. Phosphomannomutase (PMANM), EC 5.4.2.8
   D-Mannose 1-phosphate <-> D-Mannose 6-phosphate  (cytosol)
   Genes: k141_15_40 or k141_33_304 or k141_33_713

84. Mannose 6-phosphate phosphatase (MN6PP)
   H2O + D-Mannose 6-phosphate -> D-Mannose + Phosphate  (cytosol)
   Genes: k141_33_1054

85. Hexokinase (D-mannose:ATP) (HEX4), EC 2.7.1.1, 2.7.1.7
   ATP + D-Mannose -> ADP + H+ + D-Mannose 6-phosphate  (cytosol)
   Genes: k141_5_30

86. Propane-1,2-diol:NADP+ 1-oxidoreductase (PPDOy), EC 1.1.1
   H+ + D-Lactaldehyde + NADPH -> (R)-Propane-1,2-diol + NADP+  (cytosol)
   Genes: k141_14_77 or k141_33_864

87. Ribose 5-phosphate phosphatase (R5PPpp)
   H2O + Alpha-D-Ribose 5-phosphate -> Phosphate + D-Ribose  (periplasm)
   Genes: k141_27_21

88. Ribulose-5-Phosphate Phosphatase (RU5PP)
   H2O + D-Ribulose 5-phosphate -> Phosphate + D-Ribulose  (cytosol)
   Genes: k141_33_979

89. Sucrose hydrolyzing enzyme (SUCR), EC 2.4.1.10, 2.4.1.4, 2.4.1.9, 3.2.1.10, 3.2.1.20, 3.2.1.26, 3.2.1.48
   H2O + Sucrose -> D-Fructose + D-Glucose  (cytosol)
   Genes: k141_24_5 or k141_33_1220

90. Taurine dioxygenase (TAUDO), EC 1.14.11.17
   2-Oxoglutarate + O2 + Taurine -> Aminoacetaldehyde + CO2 + H+ + Sulfite + Succinate  (cytosol)

91. Trehalose-6-phosphate hydrolase (TRE6PH), EC 3.2.1.122, 3.2.1.93
   H2O + Alpha,alpha'-Trehalose 6-phosphate -> D-Glucose 6-phosphate + D-Glucose  (cytosol)
   Genes: k141_24_5

92. Uridine hydrolase (URIH), EC 3.2.2.3
   H2O + Uridine -> D-Ribose + Uracil  (cytosol)
   Genes: k141_33_478

93. Xylose isomerase (XYLI1), EC 5.3.1.5
   D-Xylose <-> D-Xylulose  (cytosol)
   Genes: k141_33_382

94. Xylulokinase (XYLK), EC 2.7.1.17
   ATP + D-Xylulose -> ADP + H+ + D-Xylulose 5-phosphate  (cytosol)
   Genes: k141_14_64 or k141_33_391

Genes: k141_14_6, k141_15_23, k141_33_478, k141_5_27, k141_33_359, k141_33_469, k141_33_864, k141_33_259, k141_33_477, k141_27_13, k141_33_250, k141_33_375, k141_33_392, k141_5_34, k141_14_66, k141_14_79, k141_33_358, k141_33_531, k141_33_1154, k141_33_108, k141_14_77, k141_33_159, k141_10_30, k141_33_1054, k141_33_979, k141_14_65, k141_33_1220, k141_14_40, k141_27_21, k141_33_126, k141_5_28, k141_14_160, k141_14_117, k141_24_19, k141_14_64, k141_33_134, k141_27_28, k141_33_666, k141_5_30, k141_33_1170, k141_33_1175, k141_33_247, k141_25_23, k141_25_40, k141_26_1, k141_27_37, k141_33_428, k141_25_36, k141_14_151, k141_33_713, k141_33_756, k141_33_1111, k141_24_5, k141_27_14, k141_20_44, k141_33_190, k141_24_7, k141_27_6, k141_33_1050, k141_33_1049, k141_14_38, k141_15_40, k141_33_304, k141_33_684, k141_33_683, k141_33_939, k141_10_12, k141_33_348, k141_14_159, k141_33_382, k141_33_391